Peptidoglycan biosynthesis - Pseudomonas aeruginosa DK2
KEGG pathway pdk00550
Organism: Pseudomonas aeruginosa DK2 (Prokaryotes > Bacteria > other Gammaproteobacteria > Pseudomonas)
The steps and any description are KEGG's general ones. This genome's genes are matched to them by orthology.
Class: Metabolism > Glycan biosynthesis and metabolism

Peptidoglycan is a macromolecule made of long aminosugar strands cross-linked by short peptides. It forms the cell wall in bacteria surrounding the cytoplasmic membrane. The glycan strands are typically comprised of repeating N-acetylglucosamine (GlcNAc) and N-acetylmuramic acid (MurNAc) disaccharides. Each MurNAc is linked to a peptide of three to five amino acid residues. Disaccharide subunits are first assembled on the cytoplasmic side of the bacterial membrane on a polyisoprenoid anchor (lipid I and II). Polymerization of disaccharide subunits by transglycosylases and cross-linking of glycan strands by transpeptidases occur on the other side of the membrane. Bacterial cell wall biosynthesis inhibitors form a major class of antibiotics.

Reactions
- UDP-N-acetyl-alpha-D-glucosamine => UDP-N-acetyl-3-(1-carboxyvinyl)-D-glucosamine. Phosphoenolpyruvate + UDP-N-acetyl-alpha-D-glucosamine <=> UDP-N-acetyl-3-(1-carboxyvinyl)-D-glucosamine + Orthophosphate (R00660, EC 2.5.1.7). Catalysed by UDP-N-acetylglucosamine 1-carboxyvinyltransferase: PADK2_23180.
- UDP-N-acetyl-3-(1-carboxyvinyl)-D-glucosamine => UDP-N-acetylmuramate. UDP-N-acetylmuramate + NAD+ <=> UDP-N-acetyl-3-(1-carboxyvinyl)-D-glucosamine + NADH + H+ (R03191, EC 1.3.1.98). Catalysed by UDP-N-acetylmuramate dehydrogenase: murB (PADK2_09470).
- UDP-N-acetylmuramate => UDP-N-acetylmuramoyl-L-alanine. ATP + UDP-N-acetylmuramate + L-Alanine <=> ADP + Orthophosphate + UDP-N-acetylmuramoyl-L-alanine (R03193, EC 6.3.2.8). Catalysed by UDP-N-acetylmuramate--alanine ligase: murC (PADK2_22985).
- UDP-N-acetylmuramoyl-L-alanine => UDP-N-acetylmuramoyl-L-alanyl-D-glutamate. ATP + UDP-N-acetylmuramoyl-L-alanine + D-Glutamate <=> ADP + Orthophosphate + UDP-N-acetylmuramoyl-L-alanyl-D-glutamate (R02783, EC 6.3.2.9). Catalysed by UDP-N-acetylmuramoylalanine--D-glutamate ligase: murD (PADK2_23000).
- UDP-N-acetylmuramoyl-L-alanyl-gamma-D-glutamyl-L-lysine + D-Alanyl-D-alanine => UDPMurNAc(oyl-L-Ala-D-gamma-Glu-L-Lys-D-Ala-D-Ala). ATP + UDP-N-acetylmuramoyl-L-alanyl-gamma-D-glutamyl-L-lysine + D-Alanyl-D-alanine <=> ADP + Orthophosphate + UDPMurNAc(oyl-L-Ala-D-gamma-Glu-L-Lys-D-Ala-D-Ala) (R04573, EC 6.3.2.10). Catalysed by UDP-N-acetylmuramoyl-tripeptide--D-alanyl-D-alanine ligase: PADK2_23010.
- UDPMurNAc(oyl-L-Ala-D-gamma-Glu-L-Lys-D-Ala-D-Ala) + di-trans,poly-cis-Undecaprenyl phosphate => MurAc(oyl-L-Ala-D-gamma-Glu-L-Lys-D-Ala-D-Ala)-diphospho-undecaprenol. UDPMurNAc(oyl-L-Ala-D-gamma-Glu-L-Lys-D-Ala-D-Ala) + di-trans,poly-cis-Undecaprenyl phosphate <=> UMP + MurAc(oyl-L-Ala-D-gamma-Glu-L-Lys-D-Ala-D-Ala)-diphospho-undecaprenol (R05629, EC 2.7.8.13). Catalysed by phospho-N-acetylmuramoyl-pentapeptide-transferase: mraY (PADK2_23005).
- MurAc(oyl-L-Ala-D-gamma-Glu-L-Lys-D-Ala-D-Ala)-diphospho-undecaprenol => Undecaprenyl-diphospho-N-acetylmuramoyl-(N-acetylglucosamine)-L-alanyl-gamma-D-glutamyl-L-lysyl-D-alanyl-D-alanine. MurAc(oyl-L-Ala-D-gamma-Glu-L-Lys-D-Ala-D-Ala)-diphospho-undecaprenol + UDP-N-acetyl-alpha-D-glucosamine <=> Undecaprenyl-diphospho-N-acetylmuramoyl-(N-acetylglucosamine)-L-alanyl-gamma-D-glutamyl-L-lysyl-D-alanyl-D-alanine + UDP (R05662, EC 2.4.1.227). Catalysed by UDP-N-acetylglucosamine--N-acetylmuramyl-(pentapeptide) pyrophosphoryl-undecaprenol N-acetylglucosamine transferase: murG (PADK2_22990).
- UDP-N-acetylmuramoyl-L-alanyl-D-glutamate => UDP-N-acetylmuramoyl-L-alanyl-gamma-D-glutamyl-meso-2,6-diaminopimelate. ATP + UDP-N-acetylmuramoyl-L-alanyl-D-glutamate + meso-2,6-Diaminoheptanedioate <=> ADP + Orthophosphate + UDP-N-acetylmuramoyl-L-alanyl-gamma-D-glutamyl-meso-2,6-diaminopimelate (R02788, EC 6.3.2.13). Catalysed by UDP-N-acetylmuramoyl-L-alanyl-D-glutamate--2,6-diaminopimelate ligase: murE (PADK2_23015).
- UDP-N-acetylmuramoyl-L-alanyl-gamma-D-glutamyl-meso-2,6-diaminopimelate + D-Alanyl-D-alanine => UDP-N-acetylmuramoyl-L-alanyl-D-glutamyl-6-carboxy-L-lysyl-D-alanyl-D-alanine. ATP + UDP-N-acetylmuramoyl-L-alanyl-gamma-D-glutamyl-meso-2,6-diaminopimelate + D-Alanyl-D-alanine <=> ADP + Orthophosphate + UDP-N-acetylmuramoyl-L-alanyl-D-glutamyl-6-carboxy-L-lysyl-D-alanyl-D-alanine (R04617, EC 6.3.2.10). Catalysed by UDP-N-acetylmuramoyl-tripeptide--D-alanyl-D-alanine ligase: PADK2_23010.
- UDP-N-acetylmuramoyl-L-alanyl-D-glutamyl-6-carboxy-L-lysyl-D-alanyl-D-alanine + di-trans,poly-cis-Undecaprenyl phosphate => Undecaprenyl-diphospho-N-acetylmuramoyl-L-alanyl-D-glutamyl-meso-2,6-diaminopimeloyl-D-alanyl-D-alanine. UDP-N-acetylmuramoyl-L-alanyl-D-glutamyl-6-carboxy-L-lysyl-D-alanyl-D-alanine + di-trans,poly-cis-Undecaprenyl phosphate <=> UMP + Undecaprenyl-diphospho-N-acetylmuramoyl-L-alanyl-D-glutamyl-meso-2,6-diaminopimeloyl-D-alanyl-D-alanine (R05630, EC 2.7.8.13). Catalysed by phospho-N-acetylmuramoyl-pentapeptide-transferase: mraY.
- Undecaprenyl-diphospho-N-acetylmuramoyl-L-alanyl-D-glutamyl-meso-2,6-diaminopimeloyl-D-alanyl-D-alanine => Undecaprenyl-diphospho-N-acetylmuramoyl-(N-acetylglucosamine)-L-alanyl-D-glutamyl-meso-2,6-diaminopimeloyl-D-alanyl-D-alanine. Undecaprenyl-diphospho-N-acetylmuramoyl-L-alanyl-D-glutamyl-meso-2,6-diaminopimeloyl-D-alanyl-D-alanine + UDP-N-acetyl-alpha-D-glucosamine <=> Undecaprenyl-diphospho-N-acetylmuramoyl-(N-acetylglucosamine)-L-alanyl-D-glutamyl-meso-2,6-diaminopimeloyl-D-alanyl-D-alanine + UDP (R05032, EC 2.4.1.227). Catalysed by UDP-N-acetylglucosamine--N-acetylmuramyl-(pentapeptide) pyrophosphoryl-undecaprenol N-acetylglucosamine transferase: murG.
- UDP-N-acetyl-3-(1-carboxyvinyl)-D-glucosamine => UDP-N-acetylmuramate. UDP-N-acetylmuramate + NADP+ <=> UDP-N-acetyl-3-(1-carboxyvinyl)-D-glucosamine + NADPH + H+ (R03192, EC 1.3.1.98). Catalysed by UDP-N-acetylmuramate dehydrogenase: murB.
- D-Alanine <=> D-Alanyl-D-alanine. ATP + 2 D-Alanine <=> ADP + Orthophosphate + D-Alanyl-D-alanine (R01150, EC 6.3.2.4). Catalysed by D-alanine-D-alanine ligase: ddl (PADK2_22980).
- trans,trans-Farnesyl diphosphate => di-trans,poly-cis-Undecaprenyl diphosphate. trans,trans-Farnesyl diphosphate + 8 Isopentenyl diphosphate <=> di-trans,poly-cis-Undecaprenyl diphosphate + 8 Diphosphate (R06447, EC 2.5.1.31). Catalysed by undecaprenyl diphosphate synthase: PADK2_06080.
- di-trans,poly-cis-Undecaprenyl diphosphate => di-trans,poly-cis-Undecaprenyl phosphate. di-trans,poly-cis-Undecaprenyl diphosphate + H2O <=> di-trans,poly-cis-Undecaprenyl phosphate + Orthophosphate (R05627, EC 3.6.1.27). Catalysed by undecaprenyl-diphosphatase: PADK2_15860.

Other genes on the map
- PADK2_03665: D-alanine--D-alanine ligase
- mtgA (PADK2_01900): monofunctional biosynthetic peptidoglycan transglycosylase [K03814; EC 2.4.99.28]
- PADK2_26720: penicillin-binding protein 1A [K05366; EC 2.4.99.28, 3.4.16.4]
- PADK2_24965: penicillin-binding protein 1B [K05365; EC 2.4.99.28, 3.4.16.4]
- PADK2_22995: cell division protein FtsW [K03588; EC 2.4.99.28]
- PADK2_04315: rod shape-determining protein RodA [K05837; EC 2.4.99.28]
- PADK2_04310: penicillin-binding protein 2 [K05515; EC 3.4.16.4]
- PADK2_13915: penicillin-binding protein 3A [K03587; EC 3.4.16.4]
- PADK2_23020: penicillin-binding protein 3 [K03587; EC 3.4.16.4]
- PADK2_04330: D-alanyl-D-alanine carboxypeptidase [K07258; EC 3.4.16.4]
- PADK2_09110: D-alanyl-D-alanine carboxypeptidase/D-alanyl-D-alanine-endopeptidase [K07259; EC 3.4.16.4, 3.4.21.-]
